One subsystem of Skeletal Muscle ['T1(81461)'] (ACabbia/tissueModels-distance), a genome-scale metabolic model of an organism or community that the file does not name: 9 reactions and 9 genes.
The model file names no subsystems; reactions are grouped by the subsystem or pathway that their identifiers have in BiGG, VMH, KEGG or MetaCyc, so a group may be only a fragment of its pathway.

- 2-deoxy-D-ribofuranose 1-phosphate(2-) + H2O → 2-deoxy-D-ribose + phosphate in the cytoplasm. 2-deoxy-D-ribose 1-phosphate phosphorylase, no gene assigned.
- (R)-3-aminoisobutyric acid + pyruvate ⇌ 2-methyl-3-oxopropanoate + L-alanine in the mitochondrion. D-3-Amino-isobutanoate:pyruvate aminotransferase, mitochondrial (EC 2.6.1.40), encoded by HGNC:14412.
- (R)-3-aminoisobutyric acid + 2-oxoglutarate(2-) ⇌ 2-methyl-3-oxopropanoate + L-glutamate(1-) in the mitochondrion. (R)-3-Amino-2-methylpropanoate:2-oxoglutarate aminotransferase EC:2.6.1.22, encoded by HGNC:23.
- 5,6-dihydrouracil + H2O → N-carbamoyl-beta-alaninate + H+ in the cytoplasm. dihydropyrimidinase (5,6-dihydrouracil) (EC 3.5.2.2), encoded by HGNC:3013 or HGNC:3014 or HGNC:3015.
- N-carbamoyl-beta-alaninate + H2O + 2 H+ → beta-alanine + CO2 + ammonium in the cytoplasm. b-ureidopropionase (EC 3.5.1.6), encoded by HGNC:16297.
- 5,6-dihydrouracil + NADP(3-) ⇌ H+ + NADPH(4-) + uracil in the cytoplasm. dihydrouracil dehydrogenase (NADP) (EC 1.3.1.2), encoded by HGNC:3012.
- H2O + UTP(4-) → H+ + diphosphate(3-) + UMP(2-) in the extracellular space. Uridine triphosphate pyrophosphohydrolase Pyrimidine metabolism EC:3.6.1.19 (EC 3.6.1.8, 3.6.1.9), encoded by HGNC:6176.
- dGTP + H2O ⇌ dGMP(2-) + H+ + diphosphate(3-) in the extracellular space. 2-Deoxyguanosine 5-triphosphate pyrophosphohydrolase Purine metabolism EC:3.6.1.19 (EC 3.6.1.-, 3.6.1.9), encoded by HGNC:6176.
- ATP(4-) + 2'-deoxycytidine → ADP(3-) + dCMP(2-) + H+ in the cytoplasm. ATP:deoxycitidine 5-phosphotransferase Pyrimidine metabolism EC:2.7.1.74, encoded by HGNC:2704.

Subsystem: Pyrimidine catabolism